bg11-EX_photon_e:127.48-EX_fe2_e:6.61eminus05-EX_fe3_e:6.02eminus05-wt_24h_30Context_Model (extrevaro/e-merlin): Sulfolipid Biosynthesis
Organism: an organism or community that the file does not name
10 reactions and 2 genes.
The model file names no subsystems; reactions are grouped by the subsystem or pathway that their identifiers have in BiGG, VMH, KEGG or MetaCyc, so a group may be only a fragment of its pathway.

1. UDP-6-sulfo-6-deoxyglucose sulfohydrolase (SQD1), EC 3.13.1.1
   H+ + UDPglucose + Sulfite => H2O + UDP-6-sulfoquinovose  (cytosol)
   Genes: SGL_RS04850

2. Sulfoquinovosyltransferase  (n-C16 0) (SQD2_160)
   H2O + 1,2-Diacyl-sn-glycerol (dihexadecanoyl, n-C16:0) + UDP-6-sulfoquinovose => H+ + UDP C9H11N2O12P2 + Sulfoquinovosyldiacylglycerol (n-C16 0)  (cytosol)
   Genes: SGL_RS12975

3. Sulfoquinovosyltransferase  (n-C16 1) (SQD2_161)
   H2O + 1,2-Diacyl-sn-glycerol (dihexadec-9-enoyl, n-C16:1) + UDP-6-sulfoquinovose => H+ + UDP C9H11N2O12P2 + Sulfoquinovosyldiacylglycerol (n-C16 1)  (cytosol)
   Genes: SGL_RS12975

4. Sulfoquinovosyltransferase  (n-C18 3) (SQD2_183_6_9_12)
   H2O + 1,2-Diacyl-sn-glycerol (dioctadec-6-9-12-trienoyl, n-C18 3) + UDP-6-sulfoquinovose => H+ + UDP C9H11N2O12P2 + Sulfoquinovosyldiacylglycerol (n-C18 3)  (cytosol)
   Genes: SGL_RS12975

5. Sulfoquinovosyltransferase  (n-C18 0) (SQD2_180)
   H2O + 1,2-Diacyl-sn-glycerol (dioctadecanoyl, n-C18:0) + UDP-6-sulfoquinovose => H+ + UDP C9H11N2O12P2 + Sulfoquinovosyldiacylglycerol (n-C18 0)  (cytosol)
   Genes: SGL_RS12975

6. Sulfoquinovosyltransferase  (n-C18 1) (SQD2_181)
   H2O + 1,2-Diacyl-sn-glycerol (dioctadec-11-enoyl, n-C18:1) + UDP-6-sulfoquinovose => H+ + UDP C9H11N2O12P2 + Sulfoquinovosyldiacylglycerol (n-C18 1)  (cytosol)
   Genes: SGL_RS12975

7. Sulfoquinovosyltransferase  (n-C18 1) (SQD2_181_9)
   H2O + 1,2-Diacyl-sn-glycerol (dioctadec-9-enoyl, n-C18 1) + UDP-6-sulfoquinovose => H+ + UDP C9H11N2O12P2 + Sulfoquinovosyldiacylglycerol (n-C18 1)  (cytosol)
   Genes: SGL_RS12975

8. Sulfoquinovosyltransferase  (n-C18 2) (SQD2_182_9_12)
   H2O + 1,2-Diacyl-sn-glycerol (dioctadec-9-12-dienoyl, n-C18 2) + UDP-6-sulfoquinovose => H+ + UDP C9H11N2O12P2 + Sulfoquinovosyldiacylglycerol (n-C18 2)  (cytosol)
   Genes: SGL_RS12975

9. Sulfoquinovosyltransferase  (n-C18 3) (SQD2_183_9_12_15)
   H2O + 1,2-Diacyl-sn-glycerol (dioctadec-9-12-15-trienoyl, n-C18 3) + UDP-6-sulfoquinovose => H+ + UDP C9H11N2O12P2 + Sulfoquinovosyldiacylglycerol (n-C18 3)  (cytosol)
   Genes: SGL_RS12975

10. Sulfoquinovosyltransferase  (n-C18 4) (SQD2_184_6_9_12_15)
   H2O + 1,2-Diacyl-sn-glycerol (dioctadec-6-9-12-15-tetraenoyl, n-C18 4) + UDP-6-sulfoquinovose => H+ + UDP C9H11N2O12P2 + Sulfoquinovosyldiacylglycerol (n-C18 4)  (cytosol)
   Genes: SGL_RS12975

Genes: SGL_RS12975, SGL_RS04850